One subsystem of Model Exported from COBRA Toolbox (computer-aided-biotech/iMN22HE), a genome-scale metabolic model of an organism or community that the file does not name: 7 reactions and 5 genes.
The model file names no subsystems; reactions are grouped by the subsystem or pathway that their identifiers have in BiGG, VMH, KEGG or MetaCyc, so a group may be only a fragment of its pathway.

reaction | equation | compartment | EC | gene rule | PMID
7,8-dihydroneopterin-3'-triphosphate phosphohydrolase (alkaline optimum) | Dihydroneopterin + 2 H+ + 3 Phosphate ⇌ 2-Amino-4-hydroxy-6-(erythro-1,2,3-trihydroxypropyl)dihydropteridine triphosphate + 3 H2O | cytosol | 3.1.3.1 | G_ANME2D_RS10710 | -
dihydroneopterin aldolase | Dihydroneopterin → 6-hydroxymethyl dihydropterin + Glycolaldehyde | cytosol | 4.1.2.25 | - | -
folate reductase | Folate + H+ + Nicotinamide adenine dinucleotide phosphate - reduced ⇌ 7,8-Dihydrofolate + Nicotinamide adenine dinucleotide phosphate | cytosol | 1.5.1.3 | G_ANME2D_RS10120 or G_ANME2D_RS09740 | -
methylenetetrahydrofolate dehydrogenase NAD | 5,10-Methylenetetrahydrofolate + Nicotinamide adenine dinucleotide ⇌ 5,10-Methenyltetrahydrofolate + Nicotinamide adenine dinucleotide - reduced | cytosol | 1.5.1.5 | G_ANME2D_RS15655 | -
methenyltetrahydrofolate cyclohydrolase | H2O + 5,10-Methenyltetrahydrofolate ⇌ 10-Formyltetrahydrofolate + H+ | cytosol | 3.5.4.9 | G_ANME2D_RS15655 | -
5,10-methylenetetrahydrofolate reductase (NADH) | 2 H+ + 5,10-Methylenetetrahydrofolate + Nicotinamide adenine dinucleotide - reduced ⇌ 5-Methyltetrahydrofolate + Nicotinamide adenine dinucleotide | cytosol | 1.5.1.20 | G_ANME2D_RS09730 | -
5 10 methylenetetrahydrofolatereductase NADPH | 2 H+ + 5,10-Methylenetetrahydrofolate + Nicotinamide adenine dinucleotide phosphate - reduced → 5-Methyltetrahydrofolate + Nicotinamide adenine dinucleotide phosphate | cytosol | 1.5.1.20 | G_ANME2D_RS09730 | -

Subsystem: Folate Metabolism